One subsystem of Lactobacillus rhamnosus strain 893_LRHA (Tjmoutinho/Lactobacillus), a genome-scale metabolic model of Lacticaseibacillus rhamnosus: 7 reactions and 3 genes.
The model file names no subsystems; reactions are grouped by the subsystem or pathway that their identifiers have in BiGG, VMH, KEGG or MetaCyc, so a group may be only a fragment of its pathway.

reaction | equation | compartment | EC | gene rule | PMID
rxn04723 | H2O + NAD + 3-Methylsalicylaldehyde <-> NADH + 2 H+ + 3-Methylsalicylate | cytosol | 1.2.1.- | 47715__SBML_DOTqSBML_DOT__peg_._1337 | -
(2-naphthyl)methanol:NAD+ oxidoreductase | NAD + (2-Naphthyl)methanol <-> NADH + H+ + 2-Naphthaldehyde | cytosol | 1.1.1.1 | 47715__SBML_DOTqSBML_DOT__peg_._1356 or 47715__SBML_DOTqSBML_DOT__peg_._827 | -
rxn04737 | H2O + NAD + 2-Naphthaldehyde <-> NADH + 2 H+ + 2-Naphthoic acid | cytosol | 1.2.1.- | 47715__SBML_DOTqSBML_DOT__peg_._1337 | -
salicylaldehyde:NAD+ oxidoreductase | H2O + NAD + Salicylaldehyde <-> NADH + 2 H+ + SALC | cytosol | 1.2.1.-, 1.2.1.65 | 47715__SBML_DOTqSBML_DOT__peg_._1337 | -
1-hydroxymethylnaphthalene:NAD+ oxidoreductase | NAD + 1-Naphthalenemethanol <-> NADH + H+ + 1-Naphthaldehyde | cytosol | 1.1.1.1 | 47715__SBML_DOTqSBML_DOT__peg_._1356 or 47715__SBML_DOTqSBML_DOT__peg_._827 | -
rxn04727 | H2O + NAD + 1-Naphthaldehyde <-> NADH + 2 H+ + 1-Naphthoic acid | cytosol | 1.2.1.- | 47715__SBML_DOTqSBML_DOT__peg_._1337 | -
rxn04744 | H2O + NAD + 4-Hydroxymethylsalicylaldehyde <-> NADH + 2 H+ + 4-Hydroxymethylsalicylate | cytosol | 1.2.1.- | 47715__SBML_DOTqSBML_DOT__peg_._1337 | -

Subsystem: Naphthalene degradation